One subsystem of SRR9275180.asm1 (Gibbons-Lab/2021_microbiome_course_data), a genome-scale metabolic model of an organism or community that the file does not name: 5 reactions and 3 genes.
The model file names no subsystems; reactions are grouped by the subsystem or pathway that their identifiers have in BiGG, VMH, KEGG or MetaCyc, so a group may be only a fragment of its pathway.

1. Dihydrofolate:NAD+ oxidoreductase, EC 1.5.1.3
   Folate + H+ + Nicotinamide adenine dinucleotide - reduced → 7,8-Dihydrofolate + Nicotinamide adenine dinucleotide  (cytosol)
   Genes: k141_44_17
   KEGG R02235; MetaNetX MNXR97399

2. Dihydroneopterin aldolase
   Dihydroneopterin → 2 Amino 4 hydroxy 6 hydroxymethyl 7 8 dihydropteridine + Glycolaldehyde  (cytosol)
   Genes: k141_10_14
   MetaNetX MNXR138235

3. Dihydropteroate synthase
   2 Amino 4 hydroxy 6 hydroxymethyl 7 8 dihydropteridine + 4-Aminobenzoate → Dihydropteroate + H2O  (cytosol)
   Genes: k141_10_13
   MetaNetX MNXR142732

4. 5,6,7,8-Tetrahydrofolate:NAD+ oxidoreductase, EC 1.5.1.3
   Folate + 2 H+ + 2 Nicotinamide adenine dinucleotide - reduced → 2 Nicotinamide adenine dinucleotide + 5,6,7,8-Tetrahydrofolate  (cytosol)
   Genes: k141_44_17
   KEGG R00937; MetaNetX MNXR104809

5. 5,6,7,8-Tetrahydrofolate:NADP+ oxidoreductase, EC 1.5.1.3
   Folate + 2 H+ + 2 Nicotinamide adenine dinucleotide phosphate - reduced → 2 Nicotinamide adenine dinucleotide phosphate + 5,6,7,8-Tetrahydrofolate  (cytosol)
   Genes: k141_44_17
   KEGG R00940; MetaNetX MNXR104810

Genes: k141_44_17, k141_10_14, k141_10_13

Subsystem: Folate biosynthesis